One subsystem of G2R14 (sirno/niche_expansion_data), a genome-scale metabolic model of an organism or community that the file does not name: 14 reactions and 18 genes.
The model file names no subsystems; reactions are grouped by the subsystem or pathway that their identifiers have in BiGG, VMH, KEGG or MetaCyc, so a group may be only a fragment of its pathway.

1. Alkaline phosphatase  Dihydroneopterin, EC 3.1.3.1
   2-Amino-4-hydroxy-6-(erythro-1,2,3-trihydroxypropyl)dihydropteridine triphosphate + 3 H2O → Dihydroneopterin + 2 H+ + 3 Phosphate  (cytosol)
   Genes: SEED_fig_6666666_304744_peg_3948

2. Glycolaldehyde dehydrogenase, EC 1.2.1.21
   Glycolaldehyde + H2O + NAD+ → Glycolate + 2 H+ + NADH  (cytosol)
   Genes: SEED_fig_6666666_304744_peg_2337 or SEED_fig_6666666_304744_peg_4074

3. Aminomethyltransferase, EC 2.1.2.10
   5-Formyltetrahydrofolate + H+ → H2O + 5,10-Methenyltetrahydrofolate  (cytosol)
   Genes: SEED_fig_6666666_304744_peg_1238 or SEED_fig_6666666_304744_peg_3350

4. Methenyltetrahydrofolate cyclohydrolase, EC 3.5.4.9
   H2O + 5,10-Methenyltetrahydrofolate ⇌ 10-Formyltetrahydrofolate + H+  (cytosol)
   Genes: SEED_fig_6666666_304744_peg_108 or SEED_fig_6666666_304744_peg_109 or SEED_fig_6666666_304744_peg_111

5. Formyltetrahydrofolate deformylase, EC 3.5.1.10
   10-Formyltetrahydrofolate + H2O → Formate + H+ + 5,6,7,8-Tetrahydrofolate  (cytosol)
   Genes: SEED_fig_6666666_304744_peg_3957

6. Formate-tetrahydrofolate ligase, EC 6.3.4.3
   ATP + Formate + 5,6,7,8-Tetrahydrofolate → 10-Formyltetrahydrofolate + ADP + Phosphate  (cytosol)
   Genes: SEED_fig_6666666_304744_peg_111

7. Glycine Cleavage System, EC 2.1.2.10
   Glycine + NAD+ + 5,6,7,8-Tetrahydrofolate → CO2 + 5,10-Methylenetetrahydrofolate + NADH + Ammonium  (cytosol)
   Genes: SEED_fig_6666666_304744_peg_2867 or SEED_fig_6666666_304744_peg_3970 or (SEED_fig_6666666_304744_peg_1238 and SEED_fig_6666666_304744_peg_2867) or (SEED_fig_6666666_304744_peg_2865 and SEED_fig_6666666_304744_peg_2866 and SEED_fig_6666666_304744_peg_2867) or (SEED_fig_6666666_304744_peg_2866 and SEED_fig_6666666_304744_peg_2867 and SEED_fig_6666666_304744_peg_3344) or (SEED_fig_6666666_304744_peg_1238 and SEED_fig_6666666_304744_peg_2866 and SEED_fig_6666666_304744_peg_2867 and SEED_fig_6666666_304744_peg_3344)

8. Methylenetetrahydrofolate dehydrogenase (NADP), EC 1.5.1.5
   5,10-Methylenetetrahydrofolate + NADP+ ⇌ 5,10-Methenyltetrahydrofolate + NADPH  (cytosol)
   Genes: SEED_fig_6666666_304744_peg_108 or SEED_fig_6666666_304744_peg_109

9. Tetrahydrofolate aminomethyltransferase, EC 2.1.2.10
   H2O + 5,10-Methenyltetrahydrofolate → 5-Formyltetrahydrofolate + H+  (cytosol)
   Genes: SEED_fig_6666666_304744_peg_544

10. 5 formethyltetrahydrofolate cyclo ligase, EC 6.3.3.2
   5-Formyltetrahydrofolate + ATP → ADP + 5,10-Methenyltetrahydrofolate + Phosphate  (cytosol)
   Genes: SEED_fig_6666666_304744_peg_3350

11. Methylenetetrahydrofolate dehydrogenase  NAD, EC 1.5.1.15
   5,10-Methylenetetrahydrofolate + NAD+ → 5,10-Methenyltetrahydrofolate + NADH  (cytosol)
   Genes: SEED_fig_6666666_304744_peg_2738

12. 5,10-methylenetetrahydrofolate reductase (NADH), EC 1.5.1.20
   2 H+ + 5,10-Methylenetetrahydrofolate + NADH → 5-Methyltetrahydrofolate + NAD+  (cytosol)
   Genes: SEED_fig_6666666_304744_peg_3472

13. 5,10-methylenetetrahydrofolate reductase (NADH), EC 1.5.1.20
   H+ + 5,10-Methylenetetrahydrofolate + NADH → 5-Methyltetrahydrofolate + NAD+  (cytosol)
   Genes: SEED_fig_6666666_304744_peg_3472

14. 5 10 methylenetetrahydrofolatereductase  NADPH, EC 1.5.1.20
   2 H+ + 5,10-Methylenetetrahydrofolate + NADPH → 5-Methyltetrahydrofolate + NADP+  (cytosol)
   Genes: SEED_fig_6666666_304744_peg_2038

Genes: SEED_fig_6666666_304744_peg_3948, SEED_fig_6666666_304744_peg_1238, SEED_fig_6666666_304744_peg_3350, SEED_fig_6666666_304744_peg_3957, SEED_fig_6666666_304744_peg_111, SEED_fig_6666666_304744_peg_2337, SEED_fig_6666666_304744_peg_4074, SEED_fig_6666666_304744_peg_2867, SEED_fig_6666666_304744_peg_3970, SEED_fig_6666666_304744_peg_2865, SEED_fig_6666666_304744_peg_2866, SEED_fig_6666666_304744_peg_3344, SEED_fig_6666666_304744_peg_108, SEED_fig_6666666_304744_peg_109, SEED_fig_6666666_304744_peg_2738, SEED_fig_6666666_304744_peg_3472, SEED_fig_6666666_304744_peg_2038, SEED_fig_6666666_304744_peg_544

Subsystem: Folate Metabolism